mergedModel (LewisLabUCSD/celegans_reconciliation): Glycosylphosphatidylinositol(GPI)-anchor biosynthesis
Organism: Caenorhabditis elegans
3 reactions and 5 genes.

- UDP-N-acetyl-D-glucosamine + Phosphatidylinositol <-> H+ + UDP + N-Acetyl-D-glucosaminylphosphatidylinositol in the cytosol. UDP-N-acetyl-D-glucosamine:phosphatidylinositol N-acetyl-D-glucosaminyltransferase, encoded by pigq-1 or pigc-1 or piga-1. GENE_LIST: piga-1; F01G4.5; T20D3.8
Equation: [c] : uacgam + pail = udp + acgpail + h
- H2O + N-Acetyl-D-glucosaminylphosphatidylinositol <-> D-glucosaminylphosphatidylinositol + Acetate in the cytosol. N-Acetyl-D-glucosaminylphosphatidylinositol acetyhydrolase, encoded by pigl-1. GENE_LIST: Y52B11C.1
Equation: [c] : acgpail + h2o = gpail + ac
- D-glucosaminylphosphatidylinositol -> in the cytosol. D-Glucosaminylphosphatidylinositol demand, encoded by NA. GENE_LIST:
Equation: gpail[c] =